menaquinol-12 biosynthesis in Limosilactobacillus reuteri
Subsystem of I49 (AGStecher/OMM12-Resource), a genome-scale metabolic model of Limosilactobacillus reuteri. It holds 3 reactions and 1 gene.

1. rxn04674, EC 2.1.1.163
   S-Adenosyl-L-methionine + Demethylphylloquinone -> H+ + S-Adenosyl-homocysteine + Vitamin K1  (cytosol)
   Genes: QQR14565_1

2. S-adenosylmethione:2-demthylmenaquinole methyltransferase (menaquinone 8), EC 2.1.1.163
   S-Adenosyl-L-methionine + 2-Demethylmenaquinol 8 -> H+ + S-Adenosyl-homocysteine + Menaquinol 8  (cytosol)
   Genes: QQR14565_1

3. RXN-9220, EC 2.1.1.163
   S-Adenosyl-L-methionine + 2-[(2E,6E,10E,14E,18E)-3,7,11,15,19,23-hexamethyltetracosa-2,6,10,14,18,22-hexaen-1-yl]naphthalene-1,4-diol -> H+ + S-Adenosyl-homocysteine + Menaquinol6  (cytosol)
   Genes: QQR14565_1